One subsystem of iJN678_Published (opencobra/cobratoolbox), a genome-scale metabolic model of Synechocystis sp. PCC 6803: 13 reactions and 5 genes.

reaction | equation | compartment | EC | gene rule | PMID
Geranylgeranyl-diphosphate geranylgeranyl-diphosphate geranylgeranyltransferase | 2 Geranylgeranyl diphosphate => Diphosphate + Prephytoene diphosphate | cytosol | 2.5.1.32 | slr1255 | -
prephytoene diphosphate geranylgeranyl-diphosphategeranylgeranyltransferase | Prephytoene diphosphate => Diphosphate + Phytoene | cytosol | 2.5.1.32 | slr1255 | -
Phytoene dehydrogenase | NAD+ + Phytoene => H+ + NADH + Phytofluene | cytosol | 1.14.99.- | slr1254 | -
Phytofluene dehydrogenase | NAD+ + Phytofluene => H+ + NADH + zeta-Carotene | cytosol | 1.14.99.- | slr1254 | -
zeta-carotene desaturase | H+ + O2 + NADPH + zeta-Carotene => 2 H2O + NADP+ + Neurosporene | cytosol | 1.14.99.30 | slr0940 | -
zeta-carotene desaturase(2) | H+ + O2 + NADPH + Neurosporene => 2 H2O + NADP+ + Lycopene | cytosol | 1.14.99.30 | slr0940 | -
Lycopene cyclase | Lycopene => gamma-Carotene | cytosol | 5.5.1.19 | - | -
gamma carotene bcyclase | gamma-Carotene => beta-Carotene | cytosol | 5.5.1.19 | - | -
beta-carotene hydroxylase | H+ + O2 + NADPH + beta-Carotene => H2O + NADP+ + beta-Cryptoxanthin | cytosol | - | sll1468 | -
beta-carotene hydroxylase | H+ + O2 + NADPH + beta-Cryptoxanthin => H2O + NADP+ + Zeaxanthin | cytosol | - | sll1468 | -
beta-carotene ketolase | O2 + beta-Carotene => H2O + Echinenone | cytosol | 1.13.99, 1.14.99 | slr0088 | -
Phytofluene dehydrogenase(2) | NADP+ + Phytofluene => H+ + NADPH + zeta-Carotene | cytosol | 1.14.99.- | slr1254 | -
Phytoene dehydrogenase(2) | NADP+ + Phytoene => H+ + NADPH + Phytofluene | cytosol | 1.14.99.- | slr1254 | -

Subsystem: Carotenoid Biosynthesis